Tryptophan metabolism in Thermosipho africanus (strain TCF52B)
Subsystem of Path2Models BMID000000140764, a genome-scale metabolic model of Thermosipho africanus (strain TCF52B). It holds 5 reactions and 4 genes.
The model assigns no subsystems; reactions are grouped by the KEGG pathway of their KEGG reaction, so a group may be only a fragment of its pathway. Arrows are two-way because the pipeline did not curate directions.

- CoA + acetoacetyl-CoA(4-) ⇌ 2 acetyl-CoA(4-) in the intracellular. Acetyl-CoA:acetyl-CoA C-acetyltransferase (EC 2.3.1.16, 2.3.1.9), encoded by THA_1440.
- H2O + indole-3-acetamide ⇌ NH4(+) + indole-3-acetate in the intracellular. Indole-3-acetamide amidohydrolase (EC 3.5.1.4), encoded by THA_847 or MetaCyc_GJOH_871_MONOMER.
- H(+) + indole-3-acetonitrile + 2 H2O ⇌ H(+) + NH4(+) + indole-3-acetate in the intracellular. 3-Indoleacetonitrile aminohydrolase (EC 3.5.5.1), encoded by MetaCyc_GJOH_1366_MONOMER.
- H2O + crotonoyl-CoA(4-) ⇌ (S)-3-hydroxybutanoyl-CoA(4-) in the intracellular. (S)-3-Hydroxybutanoyl-CoA hydro-lyase (EC 4.2.1.-, 4.2.1.116, 4.2.1.17, 4.2.1.55), no gene assigned.
- H2O + quinolinate(2-) ⇌ cis,cis-2-amino-3-(3-oxoprop-1-enyl)but-2-enedioate in the intracellular. R04293, no gene assigned.